Transport, extracellular in Blautia nov ERR2221260 (part 1 of 2)
Subsystem of AGORA2 Blautia nov ERR2221260, a genome-scale metabolic model of Blautia nov ERR2221260, version 2.01. It holds 119 reactions and 127 genes.

- Acetaldehyde [extracellular space] ⇌ Acetaldehyde [cytosol]. Acetaldehyde Reversible Transport, no gene assigned.
- N-acetyl-D-glucosamine [extracellular space] + Phosphoenolpyruvate [cytosol] → N-acetyl-D-glucosamine 6-phosphate(2-) [cytosol] + Pyruvate [cytosol]. N-Acetyl-D-glucosamine transport via PEP:Pyr PTS (EC 2.7.1.69), encoded by (ERR2221260.contigs.RAST.CDS.1961 or ERR2221260.contigs.RAST.CDS.2897 or ERR2221260.contigs.RAST.CDS.576) and unknown gene and ERR2221260.contigs.RAST.CDS.64 and ERR2221260.contigs.RAST.CDS.64.
- Acetate [extracellular space] ⇌ Acetate [cytosol]. acetate transporter, no gene assigned.
- Adenosylcobalamin [extracellular space] + ATP [cytosol] + Water [cytosol] → Adenosylcobalamin [cytosol] + ADP [cytosol] + proton [cytosol] + hydrogenphosphate [cytosol]. Adenosylcobalamin transport via ABC system, encoded by (ERR2221260.contigs.RAST.CDS.1646 or ERR2221260.contigs.RAST.CDS.2794) and ERR2221260.contigs.RAST.CDS.1647 and ERR2221260.contigs.RAST.CDS.1645.
- L-alanyl-L-aspartate [extracellular space] + ATP [cytosol] + Water [cytosol] → ADP [cytosol] + L-alanyl-L-aspartate [cytosol] + proton [cytosol] + hydrogenphosphate [cytosol]. L-alanyl-L-aspartate transport via ABC system, encoded by (ERR2221260.contigs.RAST.CDS.491 or ERR2221260.contigs.RAST.CDS.1042) or ERR2221260.contigs.RAST.CDS.1044 or (ERR2221260.contigs.RAST.CDS.1041 or ERR2221260.contigs.RAST.CDS.490) or (ERR2221260.contigs.RAST.CDS.489 or ERR2221260.contigs.RAST.CDS.2146 or ERR2221260.contigs.RAST.CDS.1538 or ERR2221260.contigs.RAST.CDS.1040).
- L-alanyl-L-glutamine [extracellular space] + ATP [cytosol] + Water [cytosol] → ADP [cytosol] + L-alanyl-L-glutamine [cytosol] + proton [cytosol] + hydrogenphosphate [cytosol]. L-alanyl-L-glutamine transport via ABC system, encoded by (ERR2221260.contigs.RAST.CDS.491 or ERR2221260.contigs.RAST.CDS.1042) or ERR2221260.contigs.RAST.CDS.1044 or (ERR2221260.contigs.RAST.CDS.490 or ERR2221260.contigs.RAST.CDS.1041) or (ERR2221260.contigs.RAST.CDS.1538 or ERR2221260.contigs.RAST.CDS.1040 or ERR2221260.contigs.RAST.CDS.489 or ERR2221260.contigs.RAST.CDS.2146).
- L-alanyl-L-glutamate [extracellular space] + ATP [cytosol] + Water [cytosol] → ADP [cytosol] + L-alanyl-L-glutamate [cytosol] + proton [cytosol] + hydrogenphosphate [cytosol]. L-alanyl-L-glutamate transport via ABC system, encoded by (ERR2221260.contigs.RAST.CDS.1042 or ERR2221260.contigs.RAST.CDS.491) or ERR2221260.contigs.RAST.CDS.1044 or (ERR2221260.contigs.RAST.CDS.1041 or ERR2221260.contigs.RAST.CDS.490) or (ERR2221260.contigs.RAST.CDS.489 or ERR2221260.contigs.RAST.CDS.2146 or ERR2221260.contigs.RAST.CDS.1538 or ERR2221260.contigs.RAST.CDS.1040).
- L-alanylglycine [extracellular space] + ATP [cytosol] + Water [cytosol] → ADP [cytosol] + L-alanylglycine [cytosol] + proton [cytosol] + hydrogenphosphate [cytosol]. L-alanylglycine transport via ABC system, encoded by (ERR2221260.contigs.RAST.CDS.1042 or ERR2221260.contigs.RAST.CDS.491) or ERR2221260.contigs.RAST.CDS.1044 or (ERR2221260.contigs.RAST.CDS.490 or ERR2221260.contigs.RAST.CDS.1041) or (ERR2221260.contigs.RAST.CDS.1040 or ERR2221260.contigs.RAST.CDS.1538 or ERR2221260.contigs.RAST.CDS.2146 or ERR2221260.contigs.RAST.CDS.489).
- L-alanyl-L-histidine [extracellular space] + ATP [cytosol] + Water [cytosol] → ADP [cytosol] + L-alanyl-L-histidine [cytosol] + proton [cytosol] + hydrogenphosphate [cytosol]. L-alanyl-L-histidine transport via ABC system, encoded by (ERR2221260.contigs.RAST.CDS.491 or ERR2221260.contigs.RAST.CDS.1042) or ERR2221260.contigs.RAST.CDS.1044 or (ERR2221260.contigs.RAST.CDS.1041 or ERR2221260.contigs.RAST.CDS.490) or (ERR2221260.contigs.RAST.CDS.489 or ERR2221260.contigs.RAST.CDS.2146 or ERR2221260.contigs.RAST.CDS.1538 or ERR2221260.contigs.RAST.CDS.1040).
- L-alanyl-L-leucine [extracellular space] + ATP [cytosol] + Water [cytosol] → ADP [cytosol] + L-alanyl-L-leucine [cytosol] + proton [cytosol] + hydrogenphosphate [cytosol]. L-alanyl-L-leucine transport via ABC system, encoded by (ERR2221260.contigs.RAST.CDS.491 or ERR2221260.contigs.RAST.CDS.1042) or ERR2221260.contigs.RAST.CDS.1044 or (ERR2221260.contigs.RAST.CDS.490 or ERR2221260.contigs.RAST.CDS.1041) or (ERR2221260.contigs.RAST.CDS.2146 or ERR2221260.contigs.RAST.CDS.489 or ERR2221260.contigs.RAST.CDS.1040 or ERR2221260.contigs.RAST.CDS.1538).
- L-alanyl-L-threonine [extracellular space] + ATP [cytosol] + Water [cytosol] → ADP [cytosol] + L-alanyl-L-threonine [cytosol] + proton [cytosol] + hydrogenphosphate [cytosol]. L-alanyl-L-threonine transport via ABC system, encoded by (ERR2221260.contigs.RAST.CDS.491 or ERR2221260.contigs.RAST.CDS.1042) or ERR2221260.contigs.RAST.CDS.1044 or (ERR2221260.contigs.RAST.CDS.490 or ERR2221260.contigs.RAST.CDS.1041) or (ERR2221260.contigs.RAST.CDS.1538 or ERR2221260.contigs.RAST.CDS.1040 or ERR2221260.contigs.RAST.CDS.489 or ERR2221260.contigs.RAST.CDS.2146).
- L-alanine [extracellular space] + proton [extracellular space] ⇌ L-alanine [cytosol] + proton [cytosol]. L-Alanine Reversible Transport via Proton Symport, encoded by ERR2221260.contigs.RAST.CDS.1431.
- Allantoin [extracellular space] + proton [extracellular space] ⇌ Allantoin [cytosol] + proton [cytosol]. Allatoin transport in via proton symport, encoded by ERR2221260.contigs.RAST.CDS.430.
- Arbutin [extracellular space] + Phosphoenolpyruvate [cytosol] → Arbutin 6-phosphate [cytosol] + Pyruvate [cytosol]. arbutin transport via PEP:Pyr PTS, encoded by unknown genes and (ERR2221260.contigs.RAST.CDS.1961 or ERR2221260.contigs.RAST.CDS.2897 or ERR2221260.contigs.RAST.CDS.576).
- L-arabinose [extracellular space] + ATP [cytosol] + Water [cytosol] → ADP [cytosol] + L-arabinose [cytosol] + proton [cytosol] + hydrogenphosphate [cytosol]. L-arabinose transport via ABC system (EC 3.6.3.17), encoded by ((ERR2221260.contigs.RAST.CDS.947 or ERR2221260.contigs.RAST.CDS.32 or ERR2221260.contigs.RAST.CDS.1191 or ERR2221260.contigs.RAST.CDS.2139) and (ERR2221260.contigs.RAST.CDS.945 or ERR2221260.contigs.RAST.CDS.2141 or ERR2221260.contigs.RAST.CDS.1189 or ERR2221260.contigs.RAST.CDS.733) and (ERR2221260.contigs.RAST.CDS.1190 or ERR2221260.contigs.RAST.CDS.2140 or ERR2221260.contigs.RAST.CDS.732 or ERR2221260.contigs.RAST.CDS.946)) or (ERR2221260.contigs.RAST.CDS.539 or ERR2221260.contigs.RAST.CDS.2138) or ERR2221260.contigs.RAST.CDS.1455 or (ERR2221260.contigs.RAST.CDS.382 or ERR2221260.contigs.RAST.CDS.1456).
- ATP [cytosol] + Biotin [extracellular space] + Water [cytosol] → ADP [cytosol] + Biotin [cytosol] + proton [cytosol] + hydrogenphosphate [cytosol]. Biotin transport via ABC system, encoded by ERR2221260.contigs.RAST.CDS.1715 or ERR2221260.contigs.RAST.CDS.3057.
- calcium(2+) [extracellular space] + proton [cytosol] → calcium(2+) [cytosol] + proton [extracellular space]. Calcium transport via proton antiport, irreversible, no gene assigned.
- ATP [cytosol] + Cob(I)alamin [extracellular space] + Water [cytosol] → ADP [cytosol] + Cob(I)alamin [cytosol] + proton [cytosol] + hydrogenphosphate [cytosol]. Cob(1)alamin transport via ABC system (EC 3.6.3.33), encoded by ERR2221260.contigs.RAST.CDS.1647 and ERR2221260.contigs.RAST.CDS.1645 and unknown gene and (ERR2221260.contigs.RAST.CDS.1646 or ERR2221260.contigs.RAST.CDS.2794).
- ATP [cytosol] + Cob(II)alamin [extracellular space] + Water [cytosol] → ADP [cytosol] + Cob(II)alamin [cytosol] + proton [cytosol] + hydrogenphosphate [cytosol]. Cob(II)alamin transport via ABC system, encoded by (ERR2221260.contigs.RAST.CDS.2794 or ERR2221260.contigs.RAST.CDS.1646) and ERR2221260.contigs.RAST.CDS.1647 and ERR2221260.contigs.RAST.CDS.1645.
- ATP [cytosol] + Cadmium [cytosol] + Water [cytosol] → ADP [cytosol] + Cadmium [extracellular space] + proton [cytosol] + hydrogenphosphate [cytosol]. cadmium transport out via ABC system (EC 3.6.3.3, 3.6.3.46), encoded by ERR2221260.contigs.RAST.CDS.123 or ERR2221260.contigs.RAST.CDS.2169 or ERR2221260.contigs.RAST.CDS.2872 or ERR2221260.contigs.RAST.CDS.2168 or ERR2221260.contigs.RAST.CDS.464.
- ATP [cytosol] + L-cysteinylglycine [extracellular space] + Water [cytosol] → ADP [cytosol] + L-cysteinylglycine [cytosol] + proton [cytosol] + hydrogenphosphate [cytosol]. L-cysteinylglycine transport via ABC system, encoded by (ERR2221260.contigs.RAST.CDS.491 or ERR2221260.contigs.RAST.CDS.1042) or ERR2221260.contigs.RAST.CDS.1044 or (ERR2221260.contigs.RAST.CDS.490 or ERR2221260.contigs.RAST.CDS.1041) or (ERR2221260.contigs.RAST.CDS.2146 or ERR2221260.contigs.RAST.CDS.489 or ERR2221260.contigs.RAST.CDS.1040 or ERR2221260.contigs.RAST.CDS.1538).
- Carbon dioxide [extracellular space] ⇌ Carbon dioxide [cytosol]. CO2 Transporter via Diffusion, no gene assigned.
- Co2+ [cytosol] ⇌ Co2+ [extracellular space]. cobalt transport in/out via permease (no H+), encoded by ERR2221260.contigs.RAST.CDS.3124.
- chromate [cytosol] + proton [extracellular space] ⇌ chromate [extracellular space] + proton [cytosol]. chromate transport out via proton antiport, encoded by ERR2221260.contigs.RAST.CDS.1046 or ERR2221260.contigs.RAST.CDS.1045.
- cytosine [extracellular space] + proton [extracellular space] → cytosine [cytosol] + proton [cytosol]. cytosine transport in via proton symport, encoded by (ERR2221260.contigs.RAST.CDS.429 and unknown gene) or ERR2221260.contigs.RAST.CDS.430.
- D-alanine [extracellular space] + proton [extracellular space] ⇌ D-alanine [cytosol] + proton [cytosol]. D-Alanine Transport via Proton Symport, encoded by ERR2221260.contigs.RAST.CDS.1431.
- meso-2,6-Diaminoheptanedioate [extracellular space] + ATP [cytosol] + Water [cytosol] → meso-2,6-Diaminoheptanedioate [cytosol] + ADP [cytosol] + proton [cytosol] + hydrogenphosphate [cytosol]. M-diaminopimelic acid ABC transport, no gene assigned.
- laurate [extracellular space] ⇌ laurate [cytosol]. Fatty acid (dodecanoate) transport via facilitated irreversible diffusion, no gene assigned.
- ATP [cytosol] + Dextrin [extracellular space] + Water [cytosol] → ADP [cytosol] + Dextrin [cytosol] + proton [cytosol] + hydrogenphosphate [cytosol]. Dextrin uptake via ABC transporter, no gene assigned.
- ATP [cytosol] + 2-deoxy-D-ribose [extracellular space] + Water [cytosol] → ADP [cytosol] + 2-deoxy-D-ribose [cytosol] + proton [cytosol] + hydrogenphosphate [cytosol]. Deoxyribose transport via ABC system, encoded by unknown gene and (ERR2221260.contigs.RAST.CDS.2257 or ERR2221260.contigs.RAST.CDS.3145 or ERR2221260.contigs.RAST.CDS.2038 or ERR2221260.contigs.RAST.CDS.2057 or ERR2221260.contigs.RAST.CDS.2619 or ERR2221260.contigs.RAST.CDS.186 or ERR2221260.contigs.RAST.CDS.2243 or ERR2221260.contigs.RAST.CDS.2245) and (ERR2221260.contigs.RAST.CDS.383 or ERR2221260.contigs.RAST.CDS.2056 or ERR2221260.contigs.RAST.CDS.185 or ERR2221260.contigs.RAST.CDS.859 or ERR2221260.contigs.RAST.CDS.2246 or ERR2221260.contigs.RAST.CDS.2066 or ERR2221260.contigs.RAST.CDS.2242 or ERR2221260.contigs.RAST.CDS.843 or ERR2221260.contigs.RAST.CDS.2037 or ERR2221260.contigs.RAST.CDS.2618 or ERR2221260.contigs.RAST.CDS.1457 or ERR2221260.contigs.RAST.CDS.2256) and ERR2221260.contigs.RAST.CDS.2255.
- proton [extracellular space] + D-lactate [extracellular space] ⇌ proton [cytosol] + D-lactate [cytosol]. D-Lactate Transport via Proton Symport, no gene assigned.
- Ethanol [extracellular space] + proton [extracellular space] ⇌ Ethanol [cytosol] + proton [cytosol]. ethanol reversible transport via proton symport, no gene assigned.
- ATP [cytosol] + Fe2+ [extracellular space] + Water [cytosol] → ADP [cytosol] + Fe2+ [cytosol] + proton [cytosol] + hydrogenphosphate [cytosol]. iron (II) transport via ABC system, encoded by ERR2221260.contigs.RAST.CDS.887 or ERR2221260.contigs.RAST.CDS.2652.
- ATP [cytosol] + Fe3+ [extracellular space] + Water [cytosol] → ADP [cytosol] + Fe3+ [cytosol] + proton [cytosol] + hydrogenphosphate [cytosol]. iron (III) transport via ABC system (EC 3.6.3.30), no gene assigned.
- Folate [extracellular space] + proton [extracellular space] ⇌ Folate [cytosol] + proton [cytosol]. Folate Transport via Proton Symport, no gene assigned.
- Formate [extracellular space] ⇌ Formate [cytosol]. formate transport via diffusion, no gene assigned.
- D-Fructose [extracellular space] + Phosphoenolpyruvate [cytosol] → D-Fructose 1-phosphate [cytosol] + Pyruvate [cytosol]. D-fructose transport via PEP:Pyr PTS, encoded by unknown genes and (ERR2221260.contigs.RAST.CDS.1961 or ERR2221260.contigs.RAST.CDS.2897 or ERR2221260.contigs.RAST.CDS.576) and unknown gene.
- Fumarate [extracellular space] + proton [extracellular space] → Fumarate [cytosol] + proton [cytosol]. fumarate irreversible transport via symport, no gene assigned.
- galactitol [extracellular space] + Phosphoenolpyruvate [cytosol] → Galactitol 1-phosphate [cytosol] + Pyruvate [cytosol]. Galactitol transport via PEP:Pyr PTS, encoded by unknown gene and (ERR2221260.contigs.RAST.CDS.576 or ERR2221260.contigs.RAST.CDS.2897 or ERR2221260.contigs.RAST.CDS.1961) and unknown genes.
- ATP [cytosol] + D-Galactose [extracellular space] + Water [cytosol] → ADP [cytosol] + D-Galactose [cytosol] + proton [cytosol] + hydrogenphosphate [cytosol]. D-galactose transport via ABC system (EC 3.6.3.17), encoded by unknown genes and ERR2221260.contigs.RAST.CDS.842.
- D-Glucosamine [extracellular space] + Phosphoenolpyruvate [cytosol] → D-Glucosamine 6-phosphate [cytosol] + Pyruvate [cytosol]. D-glucosamine transport via PEP:Pyr PTS, encoded by (ERR2221260.contigs.RAST.CDS.1961 or ERR2221260.contigs.RAST.CDS.2897 or ERR2221260.contigs.RAST.CDS.576) and unknown gene.
- ATP [cytosol] + D-glucose [extracellular space] + Water [cytosol] → ADP [cytosol] + D-glucose [cytosol] + proton [cytosol] + hydrogenphosphate [cytosol]. D-glucose transport via ABC system (EC 3.6.3.17), encoded by ((ERR2221260.contigs.RAST.CDS.32 or ERR2221260.contigs.RAST.CDS.2139 or ERR2221260.contigs.RAST.CDS.1191 or ERR2221260.contigs.RAST.CDS.947) and (ERR2221260.contigs.RAST.CDS.2140 or ERR2221260.contigs.RAST.CDS.1190 or ERR2221260.contigs.RAST.CDS.732 or ERR2221260.contigs.RAST.CDS.946) and (ERR2221260.contigs.RAST.CDS.945 or ERR2221260.contigs.RAST.CDS.733 or ERR2221260.contigs.RAST.CDS.2141 or ERR2221260.contigs.RAST.CDS.1189)) or (ERR2221260.contigs.RAST.CDS.2138 or ERR2221260.contigs.RAST.CDS.539).
- D-glucose [extracellular space] + Phosphoenolpyruvate [cytosol] → D-Glucose 6-phosphate [cytosol] + Pyruvate [cytosol]. D-glucose transport via PEP:Pyr PTS, encoded by (ERR2221260.contigs.RAST.CDS.1958 and ERR2221260.contigs.RAST.CDS.1958 and (ERR2221260.contigs.RAST.CDS.576 or ERR2221260.contigs.RAST.CDS.1958)) or (ERR2221260.contigs.RAST.CDS.1958 and unknown gene and ERR2221260.contigs.RAST.CDS.1958 and (ERR2221260.contigs.RAST.CDS.2897 or ERR2221260.contigs.RAST.CDS.576 or ERR2221260.contigs.RAST.CDS.1961) and (ERR2221260.contigs.RAST.CDS.1958 or ERR2221260.contigs.RAST.CDS.576)).
- ATP [cytosol] + L-glutamine [extracellular space] + Water [cytosol] → ADP [cytosol] + L-glutamine [cytosol] + proton [cytosol] + hydrogenphosphate [cytosol]. L-glutamine transport via ABC system (EC 3.6.3.21), encoded by ERR2221260.contigs.RAST.CDS.1009 and (ERR2221260.contigs.RAST.CDS.1011 or ERR2221260.contigs.RAST.CDS.1010) and unknown gene.
- L-glutamate [extracellular space] + proton [extracellular space] ⇌ L-glutamate [cytosol] + proton [cytosol]. L-glutamate transport via proton symport, reversible, encoded by ERR2221260.contigs.RAST.CDS.1732 or ERR2221260.contigs.RAST.CDS.2027 or ERR2221260.contigs.RAST.CDS.1921.
- ATP [cytosol] + Glycyl-L-asparagine [extracellular space] + Water [cytosol] → ADP [cytosol] + Glycyl-L-asparagine [cytosol] + proton [cytosol] + hydrogenphosphate [cytosol]. Glycyl-L-asparagine transport via ABC system, encoded by (ERR2221260.contigs.RAST.CDS.1042 or ERR2221260.contigs.RAST.CDS.491) or ERR2221260.contigs.RAST.CDS.1044 or (ERR2221260.contigs.RAST.CDS.1041 or ERR2221260.contigs.RAST.CDS.490) or (ERR2221260.contigs.RAST.CDS.489 or ERR2221260.contigs.RAST.CDS.2146 or ERR2221260.contigs.RAST.CDS.1538 or ERR2221260.contigs.RAST.CDS.1040).
- ATP [cytosol] + Glycyl-L-aspartate [extracellular space] + Water [cytosol] → ADP [cytosol] + Glycyl-L-aspartate [cytosol] + proton [cytosol] + hydrogenphosphate [cytosol]. Glycyl-L-aspartate transport via ABC system, encoded by (ERR2221260.contigs.RAST.CDS.491 or ERR2221260.contigs.RAST.CDS.1042) or ERR2221260.contigs.RAST.CDS.1044 or (ERR2221260.contigs.RAST.CDS.490 or ERR2221260.contigs.RAST.CDS.1041) or (ERR2221260.contigs.RAST.CDS.2146 or ERR2221260.contigs.RAST.CDS.489 or ERR2221260.contigs.RAST.CDS.1040 or ERR2221260.contigs.RAST.CDS.1538).
- ATP [cytosol] + Gly-Cys [extracellular space] + Water [cytosol] → ADP [cytosol] + Gly-Cys [cytosol] + proton [cytosol] + hydrogenphosphate [cytosol]. Gly-Cys ABC transporter, encoded by (ERR2221260.contigs.RAST.CDS.1042 or ERR2221260.contigs.RAST.CDS.491) or ERR2221260.contigs.RAST.CDS.1044 or (ERR2221260.contigs.RAST.CDS.1041 or ERR2221260.contigs.RAST.CDS.490) or (ERR2221260.contigs.RAST.CDS.489 or ERR2221260.contigs.RAST.CDS.2146 or ERR2221260.contigs.RAST.CDS.1538 or ERR2221260.contigs.RAST.CDS.1040).
- ATP [cytosol] + Glycyl-L-glutamine [extracellular space] + Water [cytosol] → ADP [cytosol] + Glycyl-L-glutamine [cytosol] + proton [cytosol] + hydrogenphosphate [cytosol]. Glycyl-L-glutamine transport via ABC system, encoded by (ERR2221260.contigs.RAST.CDS.491 or ERR2221260.contigs.RAST.CDS.1042) or ERR2221260.contigs.RAST.CDS.1044 or (ERR2221260.contigs.RAST.CDS.1041 or ERR2221260.contigs.RAST.CDS.490) or (ERR2221260.contigs.RAST.CDS.489 or ERR2221260.contigs.RAST.CDS.2146 or ERR2221260.contigs.RAST.CDS.1538 or ERR2221260.contigs.RAST.CDS.1040).
- ATP [cytosol] + Glycyl-L-glutamate [extracellular space] + Water [cytosol] → ADP [cytosol] + Glycyl-L-glutamate [cytosol] + proton [cytosol] + hydrogenphosphate [cytosol]. Glycyl-L-glutamate transport via ABC system, encoded by (ERR2221260.contigs.RAST.CDS.1042 or ERR2221260.contigs.RAST.CDS.491) or ERR2221260.contigs.RAST.CDS.1044 or (ERR2221260.contigs.RAST.CDS.1041 or ERR2221260.contigs.RAST.CDS.490) or (ERR2221260.contigs.RAST.CDS.489 or ERR2221260.contigs.RAST.CDS.2146 or ERR2221260.contigs.RAST.CDS.1538 or ERR2221260.contigs.RAST.CDS.1040).
- Glycylleucine [extracellular space] + proton [extracellular space] → Glycylleucine [cytosol] + proton [cytosol]. Transport of Glycylleucine by the Apical Pept1 Amino Acid Transporters, encoded by (ERR2221260.contigs.RAST.CDS.1042 or ERR2221260.contigs.RAST.CDS.491) or ERR2221260.contigs.RAST.CDS.1044 or (ERR2221260.contigs.RAST.CDS.490 or ERR2221260.contigs.RAST.CDS.1041) or (ERR2221260.contigs.RAST.CDS.2146 or ERR2221260.contigs.RAST.CDS.489 or ERR2221260.contigs.RAST.CDS.1040 or ERR2221260.contigs.RAST.CDS.1538).
- ATP [cytosol] + Glycyl-L-methionine [extracellular space] + Water [cytosol] → ADP [cytosol] + Glycyl-L-methionine [cytosol] + proton [cytosol] + hydrogenphosphate [cytosol]. Glycyl-L-methionine transport via ABC system, encoded by (ERR2221260.contigs.RAST.CDS.1042 or ERR2221260.contigs.RAST.CDS.491) or ERR2221260.contigs.RAST.CDS.1044 or (ERR2221260.contigs.RAST.CDS.1041 or ERR2221260.contigs.RAST.CDS.490) or (ERR2221260.contigs.RAST.CDS.2146 or ERR2221260.contigs.RAST.CDS.489 or ERR2221260.contigs.RAST.CDS.1040 or ERR2221260.contigs.RAST.CDS.1538).
- ATP [cytosol] + Glycylphenylalanine [extracellular space] + Water [cytosol] → ADP [cytosol] + Glycylphenylalanine [cytosol] + proton [cytosol] + hydrogenphosphate [cytosol]. Glycyl-L-phenylalanine transport via ABC system, encoded by (ERR2221260.contigs.RAST.CDS.1042 or ERR2221260.contigs.RAST.CDS.491) or ERR2221260.contigs.RAST.CDS.1044 or (ERR2221260.contigs.RAST.CDS.490 or ERR2221260.contigs.RAST.CDS.1041) or (ERR2221260.contigs.RAST.CDS.1538 or ERR2221260.contigs.RAST.CDS.1040 or ERR2221260.contigs.RAST.CDS.489 or ERR2221260.contigs.RAST.CDS.2146).
- ATP [cytosol] + Glycylproline [extracellular space] + Water [cytosol] → ADP [cytosol] + Glycylproline [cytosol] + proton [cytosol] + hydrogenphosphate [cytosol]. Glycyl-L-proline transport via ABC system, encoded by (ERR2221260.contigs.RAST.CDS.491 or ERR2221260.contigs.RAST.CDS.1042) or ERR2221260.contigs.RAST.CDS.1044 or (ERR2221260.contigs.RAST.CDS.490 or ERR2221260.contigs.RAST.CDS.1041) or (ERR2221260.contigs.RAST.CDS.1040 or ERR2221260.contigs.RAST.CDS.1538 or ERR2221260.contigs.RAST.CDS.2146 or ERR2221260.contigs.RAST.CDS.489).